Pathway: Nicotinate and nicotinamide metabolism - Weissella ceti WS105
KEGG pathway wci00760
Organism: Weissella ceti WS105 (Prokaryotes > Bacteria > Bacilli > Weissella)
Derived from the reference map by orthology, which does not show that the pathway is active here.
Class: Metabolism > Metabolism of cofactors and vitamins

## Reactions
Nicotinate D-ribonucleotide <=> Deamino-NAD+. ATP + Nicotinate D-ribonucleotide <=> Diphosphate + Deamino-NAD+ (R03005, EC 2.7.7.18). Catalysed by nicotinate-nucleotide adenylyltransferase: WS105_0983.
Deamino-NAD+ => NAD+. ATP + Deamino-NAD+ + Ammonia <=> AMP + Diphosphate + NAD+ (R00189, EC 6.3.1.5). Catalysed by NAD+ synthase: WS105_1128.
Nicotinate D-ribonucleotide <=> Nicotinate. Nicotinate D-ribonucleotide + Diphosphate + ADP + Orthophosphate <=> Nicotinate + 5-Phospho-alpha-D-ribose 1-diphosphate + ATP + H2O + H+ (R01724, EC 6.3.4.21). Catalysed by nicotinate phosphoribosyltransferase: WS105_1129.
Nicotinate D-ribonucleotide => Nicotinate D-ribonucleoside. Nicotinate D-ribonucleotide + H2O <=> Nicotinate D-ribonucleoside + Orthophosphate (R03346, EC 3.1.3.5). Catalysed by 5'-nucleotidase: WS105_0375.
Nicotinate D-ribonucleoside <=> Nicotinate. Nicotinate D-ribonucleoside + Orthophosphate <=> Nicotinate + alpha-D-Ribose 1-phosphate + H+ (R02295, EC 2.4.2.1). Catalysed by purine-nucleoside phosphorylase: WS105_1031.
Nicotinamide D-ribonucleotide <=> NAD+. ATP + Nicotinamide D-ribonucleotide <=> Diphosphate + NAD+ (R00137, EC 2.7.7.18). Catalysed by nicotinate-nucleotide adenylyltransferase: WS105_0983.
NAD+ => NADP+. ATP + NAD+ <=> ADP + NADP+ (R00104, EC 2.7.1.23). Catalysed by NAD+ kinase: WS105_0427.
Nicotinamide D-ribonucleotide => Nicotinate D-ribonucleotide. Nicotinamide D-ribonucleotide + H2O <=> Nicotinate D-ribonucleotide + Ammonia (R02322, EC 3.5.1.42). Catalysed by nicotinamide-nucleotide amidase: WS105_0856.
Nicotinamide D-ribonucleotide => Nicotinamide-beta-riboside. Nicotinamide D-ribonucleotide + H2O <=> Nicotinamide-beta-riboside + Orthophosphate (R02323, EC 3.1.3.5). Catalysed by 5'-nucleotidase: WS105_0375.
Nicotinamide-beta-riboside <=> Nicotinamide. Nicotinamide-beta-riboside + Orthophosphate <=> Nicotinamide + alpha-D-Ribose 1-phosphate (R02294, EC 2.4.2.1). Catalysed by purine-nucleoside phosphorylase: WS105_1031.
